Propanoate metabolism in an organism or community that the file does not name
Subsystem of Mergem of model_cgriseus translated to metanetx (mergem v1.1.0) (natJimenez/eukaryo_methods), a genome-scale metabolic model of an organism or community that the file does not name. It holds 14 reactions and 34 genes.
The model file names no subsystems; reactions are grouped by the subsystem or pathway that their identifiers have in BiGG, VMH, KEGG or MetaCyc, so a group may be only a fragment of its pathway.

1. ATP + Propanoate <=> Diphosphate + Propionyladenylate, EC 6.2.1.1, 6.2.1.17
   Propanoate + ATP <=> Propionyladenylate + Diphosphate  (peroxisome)
   Genes: EGW03218_1 or EGW14933_1 or EGW06876_1 or EGV98027_1 or EGW03217_1 or EGV99221_1 or EGV93616_1 or EGW02764_1 or EGW03217_1 or EGV95580_1

2. Propionyladenylate + CoA <=> AMP + Propanoyl-CoA, EC 6.2.1.1, 6.2.1.17
   Propionyladenylate + CoA <=> Propanoyl-CoA + AMP  (peroxisome)
   Genes: EGV99221_1 or EGV98027_1 or EGV95580_1 or EGW03218_1 or EGW14933_1 or EGW02764_1 or EGW03217_1 or EGW06876_1 or EGW03217_1 or EGV93616_1

3. Glycerone phosphate <=> Methylglyoxal + Orthophosphate, EC 4.2.3.3
   Glycerone phosphate <=> Methylglyoxal + Orthophosphate  (nuclear)
   Genes: EGW04354_1 or EGW00068_1 or EGW05575_1

4. Glycerone phosphate <=> Methylglyoxal + Orthophosphate, EC 4.2.3.3
   Glycerone phosphate <=> Methylglyoxal + Orthophosphate  (cytoplasmic)
   Genes: EGW05575_1 or EGW04354_1 or EGW00068_1

5. Lactaldehyde + NAD+ <=> Methylglyoxal + NADH + H+, EC 1.1.1.21
   NAD+ + Lactaldehyde <=> Methylglyoxal + NADH + H+  (cytoplasmic)
   Genes: I79_000026 or EGV94590_1 or EGV98808_1 or EGW01393_1 or EGW14053_1

6. 2-Hydroxybutanoic acid + NAD+ <=> 2-Oxobutanoate + NADH + H+, EC 1.1.1.27
   NAD+ + 2-Hydroxybutanoic acid <=> 2-Oxobutanoate + NADH + H+  (peroxisome)
   Genes: EGV91814_1 or EGW03761_1 or EGW00384_1 or EGW06005_1 or EGW03214_1 or EGV94239_1 or EGW06004_1 or EGW00382_1 or EGW00383_1 or EGW00567_1

7. 2-Hydroxybutanoic acid + NAD+ <=> 2-Oxobutanoate + NADH + H+, EC 1.1.1.27
   2-Hydroxybutanoic acid + NAD+ <=> 2-Oxobutanoate + NADH + H+  (cytoplasmic)
   Genes: EGW06004_1 or EGV94239_1 or EGW00383_1 or EGW03761_1 or EGW00384_1 or EGW00567_1 or EGW03214_1 or EGW00382_1 or EGV91814_1 or EGW06005_1

8. 2-Hydroxybutanoic acid + NAD+ <=> 2-Oxobutanoate + NADH + H+, EC 1.1.1.27
   2-Hydroxybutanoic acid + NAD+ <=> H+ + 2-Oxobutanoate + NADH  (mitochondria)
   Genes: EGW00383_1 or EGW06004_1 or EGW06005_1 or EGW00382_1 or EGV94239_1 or EGW00384_1 or EGW03214_1 or EGV91814_1 or EGW00567_1 or EGW03761_1

9. ATP + Propanoate <=> Diphosphate + Propionyladenylate, EC 6.2.1.1
   ATP + Propanoate <=> Diphosphate + Propionyladenylate  (mitochondria)
   Genes: EGW03218_1 or EGW03217_1 or EGV98027_1 or EGW06876_1 or EGV99221_1 or EGW14933_1 or EGV95580_1 or EGW02764_1 or EGV93616_1

10. Propionyladenylate + CoA <=> AMP + Propanoyl-CoA, EC 6.2.1.1
   CoA + Propionyladenylate <=> Propanoyl-CoA + AMP  (mitochondria)
   Genes: EGV99221_1 or EGV98027_1 or EGW02764_1 or EGW03218_1 or EGW03217_1 or EGW14933_1 or EGV93616_1 or EGV95580_1 or EGW06876_1

11. Electron-transferring flavoprotein + Propanoyl-CoA <=> Reduced electron-transferring flavoprotein + Propenoyl-CoA, EC 1.3.8.1
   Electron-transferring flavoprotein + Propanoyl-CoA <=> Reduced electron-transferring flavoprotein + Propenoyl-CoA  (mitochondria)
   Genes: EGV93057_1 or EGW00611_1 or EGV93918_1 or EGW14858_1 or EGW10595_1 or EGW10501_1 or I79_001096

12. ATP + Propanoate <=> Diphosphate + Propionyladenylate, EC 6.2.1.1
   Propanoate + ATP <=> Diphosphate + Propionyladenylate  (cytoplasmic)
   Genes: EGV99221_1 or EGV95580_1 or EGW14933_1 or EGV98027_1 or EGW02764_1 or EGV93616_1 or EGW03218_1 or EGW03217_1 or EGW06876_1

13. Propionyladenylate + CoA <=> AMP + Propanoyl-CoA, EC 6.2.1.1
   CoA + Propionyladenylate <=> Propanoyl-CoA + AMP  (cytoplasmic)
   Genes: EGW03218_1 or EGW06876_1 or EGV93616_1 or EGV99221_1 or EGV95580_1 or EGW14933_1 or EGV98027_1 or EGW02764_1 or EGW03217_1

14. Electron-transferring flavoprotein + Propanoyl-CoA <=> Reduced electron-transferring flavoprotein + Propenoyl-CoA, EC 1.3.8.1
   Propanoyl-CoA + Electron-transferring flavoprotein <=> Reduced electron-transferring flavoprotein + Propenoyl-CoA  (cytoplasmic)
   Genes: EGV93057_1 or EGW14858_1 or EGW10501_1 or EGW10595_1 or I79_001096 or EGW00611_1 or EGV93918_1